BP (cumbof/muODE): UDP-N-acetyl-D-glucosamine biosynthesis I
Organism: an organism or community that the file does not name
9 reactions and 4 genes.

- D-glucose-6-phosphate <=> D-fructose-6-phosphate in the cytosol. D-glucose-6-phosphate aldose-ketose-isomerase (EC 5.3.1.9), encoded by ABXX02000001_1_379.
- L-Glutamine + D-fructose-6-phosphate <=> L-Glutamate + D-Glucosamine phosphate in the cytosol. L-glutamine:D-fructose-6-phosphate isomerase (deaminating) (EC 2.6.1.16), encoded by ABXX02000001_1_115.
- L-Glutamine + 6-O-phosphonato-beta-D-fructofuranose <=> L-Glutamate + D-Glucosamine phosphate in the cytosol. L-glutamine:D-fructose-6-phosphate isomerase (deaminating) (EC 2.6.1.16), encoded by ABXX02000001_1_115.
- D-Glucosamine1-phosphate <=> D-Glucosamine phosphate in the cytosol. D-Glucosamine 1-phosphate 1,6-phosphomutase (EC 5.4.2.10), encoded by ABXX02000002_1_433.
- beta-D-Glucose 6-phosphate <=> D-fructose-6-phosphate in the cytosol. beta-D-Glucose 6-phosphate ketol-isomerase (EC 5.3.1.9), encoded by ABXX02000001_1_379.
- D-glucose-6-phosphate <=> beta-D-Glucose 6-phosphate in the cytosol. alpha-D-Glucose 6-phosphate ketol-isomerase (EC 5.3.1.9), encoded by ABXX02000001_1_379.
- Acetyl-CoA + D-Glucosamine1-phosphate => H+ + CoA + N-Acetyl-D-glucosamine1-phosphate in the cytosol. Acetyl-CoA:D-glucosamine-1-phosphate N-acetyltransferase (EC 2.3.1.157), encoded by ABXX02000003_1_206.
- UTP + N-Acetyl-D-glucosamine1-phosphate <=> PPi + UDP-N-acetylglucosamine in the cytosol. UTP:N-acetyl-alpha-D-glucosamine-1-phosphate uridylyltransferase (EC 2.7.7.23), encoded by ABXX02000003_1_206.
- 6-O-phosphonato-alpha-D-glucopyranose <=> 6-O-phosphonato-beta-D-fructofuranose in the cytosol. alpha-D-Glucose 6-phosphate ketol-isomerase (EC 5.3.1.9), encoded by ABXX02000001_1_379.